NT5042 (franciscozorrilla/melanie_screen_GEMs): 4 hydroxyphenylacetate catabolism
Organism: an organism or community that the file does not name
4 reactions and 1 gene.
The model file names no subsystems; reactions are grouped by the subsystem or pathway that their identifiers have in BiGG, VMH, KEGG or MetaCyc, so a group may be only a fragment of its pathway.

1. 4 hydroxyphenylacetate 3 monooxygenase FADH2, EC 1.14.14.9
   FADH2 + O2 + 4-Hydroxyphenylacetate → FAD + H2O + 3-4-Dihydroxyphenylacetate  (cytosol)

2. 3 4 dihydroxyphenylacetate 2 3 dioxygenase, EC 1.13.11.15
   O2 + 3-4-Dihydroxyphenylacetate → H+ + 2-Hydroxy-5-carboxymethylmuconate-Semialdehyde  (cytosol)

3. 4 carboxy 2 hydroxymuconate 6 semialdehyde dehydrogenase, EC 1.2.1.60
   H2O + NAD+ + 2-Hydroxy-5-carboxymethylmuconate-Semialdehyde → 2 H+ + NADH + 5-Carboxymethyl-2-hydroxymuconate  (cytosol)
   Genes: NC_014334_2_180

4. 5 carboxy 2 oxohept 3 enedioate decarboxylation
   H+ + 5-Carboxy-2-oxohept-3-enedioate → CO2 + 2-Hydroxyhepta-2-4-dienedioate  (cytosol)